Glucosinolate biosynthesis in an organism or community that the file does not name
Subsystem of 1496.3070.PATRIC.KEGGprot.bhi (csbl/cdifficile_diet_interactions), a genome-scale metabolic model of an organism or community that the file does not name. It holds 6 reactions and 1 gene.
The model file names no subsystems; reactions are grouped by the subsystem or pathway that their identifiers have in BiGG, VMH, KEGG or MetaCyc, so a group may be only a fragment of its pathway.
The model names genes by KEGG entries, such as cdf:CD630_09900. These are probably homologs, not this organism's own genes.

1. 2-(2'-methylthio)ethylmalate hydroxymutase (rxn13975_c), EC 5.4.4.-
   2-(2'-Methylthio)ethylmalate ⇌ 3-(2'-Methylthio)ethylmalate  (cytosol)
   Genes: cdf:CD630_09900

2. 2-(3'-methylthio)heptylmalate hydroxymutase (rxn14156_c), EC 5.4.4.-
   2-(7'-Methylthio)heptylmalate ⇌ 3-(7'-Methylthio)heptylmalate  (cytosol)
   Genes: cdf:CD630_09900

3. 2-(3'-methylthio)butylmalate hydroxymutase (rxn14059_c), EC 5.4.4.-
   2-(4'-Methylthio)butylmalate ⇌ 3-(4'-Methylthio)butylmalate  (cytosol)
   Genes: cdf:CD630_09900

4. 2-(3'-methylthio)pentylmalate hydroxymutase (rxn14278_c), EC 5.4.4.-
   2-(5'-Methylthio)pentylmalate ⇌ 3-(5'-Methylthio)pentylmalate  (cytosol)
   Genes: cdf:CD630_09900

5. 2-(3'-methylthio)hexylmalate hydroxymutase (rxn13995_c), EC 5.4.4.-
   2-(6'-Methylthio)hexylmalate ⇌ 3-(6'-Methylthio)hexylmalate  (cytosol)
   Genes: cdf:CD630_09900

6. 2-(3'-methylthio)propylmalate hydroxymutase (rxn14248_c), EC 5.4.4.-
   2-(3'-Methylthio)propylmalate ⇌ 3-(3'-Methylthio)propylmalate  (cytosol)
   Genes: cdf:CD630_09900